One subsystem of 59310.0 (lanl/friendlyNets), a genome-scale metabolic model of Streptococcus macedonicus: 20 reactions and 19 genes.
The model file names no subsystems; reactions are grouped by the subsystem or pathway that their identifiers have in BiGG, VMH, KEGG or MetaCyc, so a group may be only a fragment of its pathway.

reaction | equation | compartment | EC | gene rule | PMID
acetyl-CoA:L-serine O-acetyltransferase | Acetyl-CoA + L-Serine -> CoA + O-Acetyl-L-serine | cytosol | 2.3.1.30 | cysE | -
O3-acetyl-L-serine:hydrogen-sulfide 2-amino-2-carboxyethyltransferase | H2S + O-Acetyl-L-serine -> Acetate + L-Cysteine | cytosol | 2.5.1.47, 2.5.1.65 | cysK | -
O-Acetyl-L-homoserine succinate-lyase (adding cysteine) | L-Cysteine + O-Acetyl-L-homoserine <-> Acetate + H+ + Cystathionine | cytosol | 2.5.1.48 | WP_014295102.1 | -
RXN-721 | L-Cysteine + O-Acetyl-L-homoserine <-> (2R)-2-azaniumyl-4-{[(2R)-2-azaniumyl-2-carboxylatoethyl]sulfanyl}butanoate + Acetate + H+ | cytosol | - | WP_014295102.1 | -
O-Succinyl-L-homoserine succinate-lyase (adding cysteine) | L-Cysteine + O-Succinyl-L-homoserine <-> Succinate + H+ + (2R)-2-azaniumyl-4-{[(2R)-2-azaniumyl-2-carboxylatoethyl]sulfanyl}butanoate | cytosol | 2.5.1.48, 4.2.99.9 | WP_099412222.1 or WP_014295102.1 | -
L-Cysteine:2-oxoglutarate aminotransferase | 2-Oxoglutarate + L-Cysteine <-> Mercaptopyruvate + L-Glutamate | cytosol | 2.6.1.1, 2.6.1.3 | WP_014293821.1 or PY824_RS08055 or PY824_RS07035 | -
2-keto-4-methylthiobutyrate transamination | 4-methylthio 2-oxobutyrate + L-Glutamate <-> 2-Oxoglutarate + L-Methionine | cytosol | 2.6.1.5, 2.6.1.57 | WP_265643920.1 | -
5-Methyltetrahydropteroyltri-L-glutamate:L-homocysteine S-methyltransferase | Homocysteine + 5-Methyltetrahydropteroyltri-L-glutamate <-> L-Methionine + Tetrahydropteroyltri-L-glutamate | cytosol | 2.1.1.14 | WP_265643767.1 or WP_058621745.1 | -
ATP:L-methionine S-adenosyltransferase | H2O + ATP + L-Methionine -> Phosphate + PPi + S-Adenosyl-L-methionine + H+ | cytosol | 2.5.1.6 | metK | -
S-Adenosyl-L-methionine:L-homocysteine S-methyltransferase | S-Adenosyl-L-methionine + Homocysteine -> L-Methionine + S-Adenosyl-homocysteine + H+ | cytosol | 2.1.1.10 | WP_014294682.1 | -
S-Adenosyl-L-homocysteine homocysteinylribohydrolase | H2O + S-Adenosyl-homocysteine <-> Adenine + S-Ribosylhomocysteine | cytosol | 3.2.2.9 | WP_265644156.1 or PY824_RS07980 or PY824_RS07975 or PY824_RS07970 | -
Methylthioadenosine methylthioribohydrolase | 5-Methylthioadenosine + H2O <-> Adenine + 5-Methylthio-D-ribose | cytosol | 3.2.2.16, 3.2.2.9 | (WP_265644156.1 or PY824_RS07980 or PY824_RS07975 or PY824_RS07970) and (WP_265644156.1 or PY824_RS07980 or PY824_RS07975 or PY824_RS07970) | -
S-Adenosyl-L-homocysteine hydrolase | H2O + S-Adenosyl-homocysteine -> Homocysteine + Adenosine | cytosol | 3.3.1.1 | - | -
L-methionine:oxidized-thioredoxin S-oxidoreductase | H2O + L-Methionine + trdox <-> L-Methionine S-oxide + trdrd | cytosol | 1.8.4.13, 1.8.4.14 | msrA or PY824_RS04035 | -
O-acetyl-L-homoserine acetate-lyase (L-homocysteine forming) | O-Acetyl-L-homoserine + H2S2O3 + trdrd -> Acetate + H+ + Sulfite + Homocysteine + trdox | cytosol | - | WP_099412222.1 | -
L-cysteine:NAD+ oxidoreductase | NAD + 2 L-Cysteine -> NADH + H+ + L-Cystine | cytosol | 1.8.1.6 | - | -
O-acetyl-L-homoserine:hydrogen sulfide S-(3-amino-3-carboxypropyl)transferase | H2S + O-Acetyl-L-homoserine -> Acetate + Homocysteine | cytosol | 2.5.1.49, 4.2.99.10 | WP_099412222.1 | -
Succinyl-CoA:L-homoserine O-succinyltransferase | Succinyl-CoA + L-Homoserine -> CoA + O-Succinyl-L-homoserine | cytosol | 2.3.1.46 | WP_014294328.1 | -
O4-succinyl-L-homoserine:hydrogen sulfide S-(3-amino-3-carboxypropyl)transferase | O-Succinyl-L-homoserine + H2S -> Succinate + Homocysteine | cytosol | 2.5.1.-, 2.5.1.48 | WP_099412222.1 or WP_014295102.1 | -
O-Succinyl-L-homoserine succinate-lyase (deaminating; 2-oxobutanoate-forming) | H2O + O-Succinyl-L-homoserine -> NH3 + Succinate + H+ + 2-Oxobutyrate | cytosol | 2.5.1.48, 4.3.1.- | WP_014295102.1 | -

Subsystem: Cysteine and methionine metabolism